Transport in an organism or community that the file does not name
Subsystem of YT_bin_37_pep (JianfengLiu1/Biohydrogen_GEMs_iMeta), a genome-scale metabolic model of an organism or community that the file does not name. It holds 78 reactions and 73 genes.
The model file names no subsystems; reactions are grouped by the subsystem or pathway that their identifiers have in BiGG, VMH, KEGG or MetaCyc, so a group may be only a fragment of its pathway.

1. Acetate reversible transport via proton symport
   Acetate [cytosol] + H+ [extracellular space] -> Acetate [extracellular space] + H+ [cytosol]

2. L-alanine transport via ABC system
   L-Alanine [extracellular space] + ATP [cytosol] + H2O [cytosol] -> ADP [cytosol] + L-Alanine [cytosol] + H+ [cytosol] + Phosphate [cytosol]
   Genes: YT_bin_37_GM001170 or YT_bin_37_GM001439 or YT_bin_37_GM001440 or (YT_bin_37_GM000216 and YT_bin_37_GM000286 and YT_bin_37_GM000287 and YT_bin_37_GM000434 and YT_bin_37_GM000435)

3. AMP transport inout via proton symport
   AMP [extracellular space] + H+ [extracellular space] -> AMP [cytosol] + H+ [cytosol]

4. L-arabinose transport via ABC system, EC 3.6.3.17
   L-Arabinose [extracellular space] + ATP [cytosol] + H2O [cytosol] -> ADP [cytosol] + L-Arabinose [cytosol] + H+ [cytosol] + Phosphate [cytosol]
   Genes: YT_bin_37_GM001182 and YT_bin_37_GM001184 and YT_bin_37_GM001185

5. L-aspartate transport via ABC system, EC 3.6.3.21
   L-Aspartate [extracellular space] + ATP [cytosol] + H2O [cytosol] -> ADP [cytosol] + L-Aspartate [cytosol] + H+ [cytosol] + Phosphate [cytosol]
   Genes: YT_bin_37_GM001170 or YT_bin_37_GM001439 or YT_bin_37_GM001440 or (YT_bin_37_GM001170 and YT_bin_37_GM001171)

6. Cadmium transport out via ABC system, EC 3.6.3.3, 3.6.3.46
   ATP [cytosol] + Cadmium [cytosol] + H2O [cytosol] -> ADP [cytosol] + Cadmium [extracellular space] + H+ [cytosol] + Phosphate [cytosol]
   Genes: YT_bin_37_GM000266 or YT_bin_37_GM000697

7. Cellobiose transport via ATP transporter
   ATP [cytosol] + Cellobiose [extracellular space] + H2O [cytosol] -> ADP [cytosol] + Cellobiose [cytosol] + H+ [cytosol] + Phosphate [cytosol]
   Genes: YT_bin_37_GM000343

8. Citrate transport in via Ca complex
   Calcium [extracellular space] + Citrate [extracellular space] + H+ [extracellular space] -> Calcium [cytosol] + Citrate [cytosol] + H+ [cytosol]

9. Cobalt transport via ABC system
   ATP [cytosol] + Co2+ [extracellular space] + H2O [cytosol] -> ADP [cytosol] + Co2+ [cytosol] + H+ [cytosol] + Phosphate [cytosol]
   Genes: YT_bin_37_GM000735 and YT_bin_37_GM000736 and YT_bin_37_GM000737

10. L cystine transport via ABC system
   ATP [cytosol] + L-Cystathionine [extracellular space] + H2O [cytosol] -> ADP [cytosol] + L-Cystathionine [cytosol] + H+ [cytosol] + Phosphate [cytosol]

11. L-cysteine transport via ABC system, EC 3.6.3.21
   ATP [cytosol] + L-Cysteine [extracellular space] + H2O [cytosol] -> ADP [cytosol] + L-Cysteine [cytosol] + H+ [cytosol] + Phosphate [cytosol]
   Genes: YT_bin_37_GM001170 or YT_bin_37_GM001439 or YT_bin_37_GM001440

12. Dipeptide transport via ABC system  ala asp
   Ala L asp L [extracellular space] + ATP [cytosol] + H2O [cytosol] -> ADP [cytosol] + Ala L asp L [cytosol] + H+ [cytosol] + Phosphate [cytosol]
   Genes: YT_bin_37_GM000834 and YT_bin_37_GM000835 and YT_bin_37_GM000836 and YT_bin_37_GM001346

13. Dipeptide transport via ABC system  gly glu
   ATP [cytosol] + Gly glu L [extracellular space] + H2O [cytosol] -> ADP [cytosol] + Gly glu L [cytosol] + H+ [cytosol] + Phosphate [cytosol]
   Genes: YT_bin_37_GM000834 and YT_bin_37_GM000835 and YT_bin_37_GM000836 and YT_bin_37_GM001346

14. Dipeptide transport via ABC system  met ala
   ATP [cytosol] + H2O [cytosol] + Met L ala L C8H16N2O3S [extracellular space] -> ADP [cytosol] + H+ [cytosol] + Met L ala L C8H16N2O3S [cytosol] + Phosphate [cytosol]
   Genes: YT_bin_37_GM000834 and YT_bin_37_GM000835 and YT_bin_37_GM000836 and YT_bin_37_GM001346

15. Dipeptide transport via ABC system  gly asp
   ATP [cytosol] + Gly asp L [extracellular space] + H2O [cytosol] -> ADP [cytosol] + Gly asp L [cytosol] + H+ [cytosol] + Phosphate [cytosol]
   Genes: YT_bin_37_GM000834 and YT_bin_37_GM000835 and YT_bin_37_GM000836 and YT_bin_37_GM001346

16. Dipeptide transport via ABC system  gly pro L
   ATP [cytosol] + Gly pro L C7H12N2O3 [extracellular space] + H2O [cytosol] -> ADP [cytosol] + Gly pro L C7H12N2O3 [cytosol] + H+ [cytosol] + Phosphate [cytosol]
   Genes: YT_bin_37_GM000834 and YT_bin_37_GM000835 and YT_bin_37_GM000836 and YT_bin_37_GM001346

17. Dipeptide transport via ABC system  cgly
   ATP [cytosol] + Cys Gly [extracellular space] + H2O [cytosol] -> ADP [cytosol] + Cys Gly [cytosol] + H+ [cytosol] + Phosphate [cytosol]
   Genes: YT_bin_37_GM000834 and YT_bin_37_GM000835 and YT_bin_37_GM000836 and YT_bin_37_GM001346

18. Dipeptide transport via ABC system  ala glu
   Ala L glu L [extracellular space] + ATP [cytosol] + H2O [cytosol] -> ADP [cytosol] + Ala L glu L [cytosol] + H+ [cytosol] + Phosphate [cytosol]
   Genes: YT_bin_37_GM000834 and YT_bin_37_GM000835 and YT_bin_37_GM000836 and YT_bin_37_GM001346

19. Dipeptide transport via ABC system  gly asn
   ATP [cytosol] + Gly asn L [extracellular space] + H2O [cytosol] -> ADP [cytosol] + Gly asn L [cytosol] + H+ [cytosol] + Phosphate [cytosol]
   Genes: YT_bin_37_GM000834 and YT_bin_37_GM000835 and YT_bin_37_GM000836 and YT_bin_37_GM001346

20. D-glucose transport via ABC system, EC 3.6.3.17
   ATP [cytosol] + D-Glucose [extracellular space] + H2O [cytosol] -> ADP [cytosol] + D-Glucose [cytosol] + H+ [cytosol] + Phosphate [cytosol]
   Genes: YT_bin_37_GM000202 or YT_bin_37_GM001325

21. L-glutamine transport via ABC system, EC 3.6.3.21
   ATP [cytosol] + L-Glutamine [extracellular space] + H2O [cytosol] -> ADP [cytosol] + L-Glutamine [cytosol] + H+ [cytosol] + Phosphate [cytosol]
   Genes: YT_bin_37_GM000022 or YT_bin_37_GM000560 or YT_bin_37_GM001170 or YT_bin_37_GM001439 or YT_bin_37_GM001440

22. Glucan transport via ATP transporter
   ATP [cytosol] + Beta-1,3/1,4-glucan (Barley, n=6, Glc beta1->3,4 Glc) [extracellular space] + H2O [cytosol] -> ADP [cytosol] + Beta-1,3/1,4-glucan (Barley, n=6, Glc beta1->3,4 Glc) [cytosol] + H+ [cytosol] + Phosphate [cytosol]

23. Glucan transport via ATP transporter
   ATP [cytosol] + Beta-1,3/1,4-glucan (Barley, n=4, Glc beta1->3,4 Glc) [extracellular space] + H2O [cytosol] -> ADP [cytosol] + Beta-1,3/1,4-glucan (Barley, n=4, Glc beta1->3,4 Glc) [cytosol] + H+ [cytosol] + Phosphate [cytosol]

24. L-glutamate transport via ABC system, EC 3.6.3.21
   ATP [cytosol] + L-Glutamate [extracellular space] + H2O [cytosol] -> ADP [cytosol] + L-Glutamate [cytosol] + H+ [cytosol] + Phosphate [cytosol]
   Genes: YT_bin_37_GM001170 or YT_bin_37_GM001439 or YT_bin_37_GM001440 or (YT_bin_37_GM001170 and YT_bin_37_GM001171)

25. Glycine betaine transport via ABC system
   ATP [cytosol] + Glycine betaine [extracellular space] + H2O [cytosol] -> ADP [cytosol] + Glycine betaine [cytosol] + H+ [cytosol] + Phosphate [cytosol]
   Genes: YT_bin_37_GM000490 or YT_bin_37_GM001195 or (YT_bin_37_GM000873 and YT_bin_37_GM000874)

26. Sn-Glycerol 3-phosphate transport via ABC system, EC 3.6.3.20
   ATP [cytosol] + Glycerol 3-phosphate [extracellular space] + H2O [cytosol] -> ADP [cytosol] + Glycerol 3-phosphate [cytosol] + H+ [cytosol] + Phosphate [cytosol]
   Genes: YT_bin_37_GM001461 or (YT_bin_37_GM001188 and YT_bin_37_GM001190 and YT_bin_37_GM001461)

27. Glutathione transport
   ATP [cytosol] + Reduced glutathione [extracellular space] + H2O [cytosol] -> ADP [cytosol] + Reduced glutathione [cytosol] + H+ [cytosol] + Phosphate [cytosol]
   Genes: YT_bin_37_GM001170 or YT_bin_37_GM001345 or YT_bin_37_GM001440

28. H2s transport (diffusion)
   Hydrogen sulfide [cytosol] <-> Hydrogen sulfide [extracellular space]
   Genes: none (spontaneous)

29. L-histidine transport via ABC system, EC 3.6.3.21
   ATP [cytosol] + H2O [cytosol] + L-Histidine [extracellular space] -> ADP [cytosol] + H+ [cytosol] + L-Histidine [cytosol] + Phosphate [cytosol]
   Genes: YT_bin_37_GM001170 or YT_bin_37_GM001439 or YT_bin_37_GM001440

30. L-isoleucine transport via ABC system
   ATP [cytosol] + H2O [cytosol] + L-Isoleucine [extracellular space] -> ADP [cytosol] + H+ [cytosol] + L-Isoleucine [cytosol] + Phosphate [cytosol]
   Genes: YT_bin_37_GM001170 or YT_bin_37_GM001439 or YT_bin_37_GM001440 or (YT_bin_37_GM000216 and YT_bin_37_GM000286 and YT_bin_37_GM000287 and YT_bin_37_GM000434 and YT_bin_37_GM000435)

31. L isoleucine reversible transport via proton symport
   H+ [extracellular space] + L-Isoleucine [extracellular space] -> H+ [cytosol] + L-Isoleucine [cytosol]
   Genes: YT_bin_37_GM000163

32. Inositol transport in via ABC transport
   ATP [cytosol] + H2O [cytosol] + Myo-Inositol [extracellular space] -> ADP [cytosol] + H+ [cytosol] + Myo-Inositol [cytosol] + Phosphate [cytosol]
   Genes: YT_bin_37_GM001324

33. Potassium transport via uniport (facilitated diffusion)
   Potassium [extracellular space] <-> Potassium [cytosol]
   Genes: YT_bin_37_GM000230

34. Lactose transport via ABC system (import)
   ATP [cytosol] + H2O [cytosol] + Lactose [extracellular space] -> ADP [cytosol] + H+ [cytosol] + Lactose [cytosol] + Phosphate [cytosol]
   Genes: YT_bin_37_GM001325

35. L-leucine transport via ABC system
   ATP [cytosol] + H2O [cytosol] + L-Leucine [extracellular space] -> ADP [cytosol] + H+ [cytosol] + L-Leucine [cytosol] + Phosphate [cytosol]
   Genes: YT_bin_37_GM001170 or YT_bin_37_GM001439 or YT_bin_37_GM001440 or (YT_bin_37_GM000216 and YT_bin_37_GM000286 and YT_bin_37_GM000287 and YT_bin_37_GM000434 and YT_bin_37_GM000435)

36. L leucine reversible transport via proton symport
   H+ [extracellular space] + L-Leucine [extracellular space] -> H+ [cytosol] + L-Leucine [cytosol]
   Genes: YT_bin_37_GM000163

37. Laminoribiose transport via ABC-transporter
   ATP [cytosol] + H2O [cytosol] + Laminaribiose [extracellular space] -> ADP [cytosol] + H+ [cytosol] + Laminaribiose [cytosol] + Phosphate [cytosol]

38. MALTHPabc
   ATP [cytosol] + H2O [cytosol] + Maltoheptaose [extracellular space] -> ADP [cytosol] + H+ [cytosol] + Maltoheptaose [cytosol] + Phosphate [cytosol]
   Genes: YT_bin_37_GM000202

39. Maltohexaose transport via ABC system
   ATP [cytosol] + H2O [cytosol] + Maltohexaose [extracellular space] -> ADP [cytosol] + H+ [cytosol] + Maltohexaose [cytosol] + Phosphate [cytosol]
   Genes: YT_bin_37_GM000403 and YT_bin_37_GM001077

40. Maltotriose transport via ABC system, EC 3.6.3
   ATP [cytosol] + H2O [cytosol] + Maltotriose [extracellular space] -> ADP [cytosol] + H+ [cytosol] + Maltotriose [cytosol] + Phosphate [cytosol]
   Genes: YT_bin_37_GM000403 and YT_bin_37_GM001077

41. Maltose transport via ABC system, EC 3.6.3.19
   ATP [cytosol] + H2O [cytosol] + Maltose [extracellular space] -> ADP [cytosol] + H+ [cytosol] + Maltose [cytosol] + Phosphate [cytosol]
   Genes: YT_bin_37_GM000202 or YT_bin_37_GM000403 or YT_bin_37_GM001077 or YT_bin_37_GM001325 or (YT_bin_37_GM000757 and YT_bin_37_GM000758) or (YT_bin_37_GM000954 and YT_bin_37_GM000955)

42. D-methionine transport via ABC system
   ATP [cytosol] + H2O [cytosol] + D-Methionine [extracellular space] -> ADP [cytosol] + H+ [cytosol] + D-Methionine [cytosol] + Phosphate [cytosol]
   Genes: YT_bin_37_GM000022 or YT_bin_37_GM000336 or YT_bin_37_GM000560 or YT_bin_37_GM001195 or (YT_bin_37_GM000349 and YT_bin_37_GM001195)

43. L methionine S oxide transport via ABC system
   ATP [cytosol] + H2O [cytosol] + L Methionine S oxide [extracellular space] -> ADP [cytosol] + H+ [cytosol] + L Methionine S oxide [cytosol] + Phosphate [cytosol]
   Genes: YT_bin_37_GM000022 or YT_bin_37_GM000560

44. L-methionine transport via ABC system
   ATP [cytosol] + H2O [cytosol] + L-Methionine [extracellular space] -> ADP [cytosol] + H+ [cytosol] + L-Methionine [cytosol] + Phosphate [cytosol]
   Genes: YT_bin_37_GM000022 or YT_bin_37_GM000560 or YT_bin_37_GM001170 or YT_bin_37_GM001195 or YT_bin_37_GM001439 or YT_bin_37_GM001440

45. Magnesium transport in/out via permease (no H+)
   Magnesium [cytosol] <-> Magnesium [extracellular space]
   Genes: YT_bin_37_GM001056

46. NADH: quinone oxidoreductas, NQR-type
   4 H+ [cytosol] + Sodium [cytosol] + Nicotinamide adenine dinucleotide - reduced [cytosol] + Ubiquinone-8 [cytosol] -> 3 H+ [periplasm] + Sodium [periplasm] + Nicotinamide adenine dinucleotide [cytosol] + Ubiquinol-8 [cytosol]
   Genes: YT_bin_37_GM001132 and YT_bin_37_GM001133 and YT_bin_37_GM001134 and YT_bin_37_GM001136

47. Phosphate transport via ABC system, EC 3.6.3.27
   ATP [cytosol] + H2O [cytosol] + Phosphate [extracellular space] -> ADP [cytosol] + H+ [cytosol] + 2 Phosphate [cytosol]
   Genes: YT_bin_37_GM000743 or YT_bin_37_GM000744

48. Inorganic diphosphatase (sodium translocation)
   H2O [cytosol] + Sodium [cytosol] + Diphosphate [cytosol] -> H+ [cytosol] + Sodium [extracellular space] + 2 Phosphate [cytosol]
   Genes: YT_bin_37_GM000681 or YT_bin_37_GM000760

49. L-proline transport via ABC system
   ATP [cytosol] + H2O [cytosol] + L-Proline [extracellular space] -> ADP [cytosol] + H+ [cytosol] + Phosphate [cytosol] + L-Proline [cytosol]
   Genes: YT_bin_37_GM001170 or YT_bin_37_GM001439 or YT_bin_37_GM001440 or (YT_bin_37_GM000873 and YT_bin_37_GM000874)

50. Putrescine transport via ABC system, EC 3.6.3.31
   ATP [cytosol] + H2O [cytosol] + Putrescine [extracellular space] -> ADP [cytosol] + H+ [cytosol] + Phosphate [cytosol] + Putrescine [cytosol]
   Genes: YT_bin_37_GM000254 or YT_bin_37_GM000576 or YT_bin_37_GM001370 or (YT_bin_37_GM000376 and YT_bin_37_GM000377 and YT_bin_37_GM001370 and YT_bin_37_GM001481)

51. Riboflavin transport in via proton symport
   H+ [extracellular space] + Riboflavin C17H20N4O6 [extracellular space] -> H+ [cytosol] + Riboflavin C17H20N4O6 [cytosol]

52. L-rhamnose transport (ATP-dependent)
   ATP [cytosol] + H2O [cytosol] + L-Rhamnose [extracellular space] -> ADP [cytosol] + H+ [cytosol] + Phosphate [cytosol] + L-Rhamnose [cytosol]
   Genes: YT_bin_37_GM000836 and YT_bin_37_GM000837

53. Sulfate transport via ABC system, EC 3.6.3.25
   ATP [cytosol] + H2O [cytosol] + Sulfate [extracellular space] -> ADP [cytosol] + H+ [cytosol] + Phosphate [cytosol] + Sulfate [cytosol]
   Genes: YT_bin_37_GM000576

54. Taurine transport via ABC system, EC 3.6.3.36
   ATP [cytosol] + H2O [cytosol] + Taurine [extracellular space] -> ADP [cytosol] + H+ [cytosol] + Phosphate [cytosol] + Taurine [cytosol]
   Genes: YT_bin_37_GM001195

55. Trehalose  transport via ABC system
   ATP [cytosol] + H2O [cytosol] + Trehalose [extracellular space] -> ADP [cytosol] + H+ [cytosol] + Phosphate [cytosol] + Trehalose [cytosol]
   Genes: YT_bin_37_GM000202

56. Uracil transport in via proton symport
   H+ [extracellular space] + Uracil [extracellular space] -> H+ [cytosol] + Uracil [cytosol]
   Genes: YT_bin_37_GM000135

57. L-valine transport via ABC system
   ATP [cytosol] + H2O [cytosol] + L-Valine [extracellular space] -> ADP [cytosol] + H+ [cytosol] + Phosphate [cytosol] + L-Valine [cytosol]
   Genes: YT_bin_37_GM001170 or YT_bin_37_GM001439 or YT_bin_37_GM001440 or (YT_bin_37_GM000216 and YT_bin_37_GM000286 and YT_bin_37_GM000287 and YT_bin_37_GM000434 and YT_bin_37_GM000435)

58. L valine reversible transport via proton symport
   H+ [extracellular space] + L-Valine [extracellular space] -> H+ [cytosol] + L-Valine [cytosol]
   Genes: YT_bin_37_GM000163

59. Xylotriose ABC transport
   ATP [cytosol] + H2O [cytosol] + Xylotriose [extracellular space] -> ADP [cytosol] + H+ [cytosol] + Phosphate [cytosol] + Xylotriose [cytosol]

60. Oligo-xylan ABC transport
   ATP [cytosol] + H2O [cytosol] + Xylan (4 backbone units, 1 glcur side chain) [extracellular space] -> ADP [cytosol] + H+ [cytosol] + Phosphate [cytosol] + Xylan (4 backbone units, 1 glcur side chain) [cytosol]
   Genes: YT_bin_37_GM000136 and YT_bin_37_GM000837

61. Xylobiose ABC transport
   ATP [cytosol] + H2O [cytosol] + Xylobiose [extracellular space] -> ADP [cytosol] + H+ [cytosol] + Phosphate [cytosol] + Xylobiose [cytosol]

62. D-xylose transport via ABC system
   ATP [cytosol] + H2O [cytosol] + D-Xylose [extracellular space] -> ADP [cytosol] + H+ [cytosol] + Phosphate [cytosol] + D-Xylose [cytosol]
   Genes: (YT_bin_37_GM000136 and YT_bin_37_GM000837) or (YT_bin_37_GM000592 and YT_bin_37_GM000976 and YT_bin_37_GM000978)

63. Zinc transport via ABC system, EC 3.6.3.5
   ATP [cytosol] + H2O [cytosol] + Zinc [extracellular space] -> ADP [cytosol] + H+ [cytosol] + Phosphate [cytosol] + Zinc [cytosol]
   Genes: YT_bin_37_GM000266 or YT_bin_37_GM000371

64. Acetoin transport via ABC system
   R Acetoin [extracellular space] + ATP [cytosol] + H2O [cytosol] -> R Acetoin [cytosol] + ADP [cytosol] + H+ [cytosol] + Phosphate [cytosol]
   Genes: YT_bin_37_GM000131 or (YT_bin_37_GM000131 and YT_bin_37_GM001195)

65. Acetoin efflux  via ABC system
   R Acetoin [cytosol] + ATP [cytosol] + H2O [cytosol] -> R Acetoin [extracellular space] + ADP [cytosol] + H+ [cytosol] + Phosphate [cytosol]
   Genes: YT_bin_37_GM000131 and YT_bin_37_GM001195

66. Choline transport via ABC system
   ATP [cytosol] + Choline [extracellular space] + H2O [cytosol] -> ADP [cytosol] + Choline [cytosol] + H+ [cytosol] + Phosphate [cytosol]
   Genes: YT_bin_37_GM000490 or YT_bin_37_GM001160 or YT_bin_37_GM001195

67. T00114b
   ATP [cytosol] + Choline [cytosol] + H2O [cytosol] -> ADP [cytosol] + Choline [extracellular space] + H+ [cytosol] + Phosphate [cytosol]

68. Copper transport via ABC system, EC 3.6.3.4
   ATP [cytosol] + Copper [extracellular space] + H2O [cytosol] -> ADP [cytosol] + Copper [cytosol] + H+ [cytosol] + Phosphate [cytosol]
   Genes: YT_bin_37_GM001081

69. Copper export via ATPase, EC 3.6.3.4
   ATP [cytosol] + Copper [cytosol] + H2O [cytosol] -> ADP [cytosol] + Copper [extracellular space] + H+ [cytosol] + Phosphate [cytosol]
   Genes: YT_bin_37_GM000697

70. Manganese transport via ABC system, EC 3.6.3.35
   ATP [cytosol] + H2O [cytosol] + Manganese [extracellular space] -> ADP [cytosol] + H+ [cytosol] + Manganese [cytosol] + Phosphate [cytosol]
   Genes: YT_bin_37_GM000371

71. T0034b, EC 3.6.3.35
   ATP [cytosol] + H2O [cytosol] + Manganese [cytosol] -> ADP [cytosol] + H+ [cytosol] + Manganese [extracellular space] + Phosphate [cytosol]

72. D-ribose transport via ABC system, EC 3.6.3.17
   ATP [cytosol] + H2O [cytosol] + D-Ribose [extracellular space] -> ADP [cytosol] + H+ [cytosol] + Phosphate [cytosol] + D-Ribose [cytosol]
   Genes: YT_bin_37_GM000202 or YT_bin_37_GM000592 or YT_bin_37_GM001325 or (YT_bin_37_GM000151 and YT_bin_37_GM000976) or (YT_bin_37_GM000592 and YT_bin_37_GM000976) or (YT_bin_37_GM000592 and YT_bin_37_GM000625 and YT_bin_37_GM000976) or (YT_bin_37_GM000625 and YT_bin_37_GM000976 and YT_bin_37_GM000977)

73. D ribose transport out via ABC system
   ATP [cytosol] + H2O [cytosol] + D-Ribose [cytosol] -> ADP [cytosol] + H+ [cytosol] + Phosphate [cytosol] + D-Ribose [extracellular space]
   Genes: YT_bin_37_GM000592 and YT_bin_37_GM000976

Boundary reactions, extracellular space, both ways: L Arabinitol; Methanethiol; Coenzyme A; Chloride.

Boundary reactions, extracellular space, leaves the system: Folate.

Genes: YT_bin_37_GM000131, YT_bin_37_GM001195, YT_bin_37_GM001170, YT_bin_37_GM001439, YT_bin_37_GM001440, YT_bin_37_GM000216, YT_bin_37_GM000286, YT_bin_37_GM000287, YT_bin_37_GM000434, YT_bin_37_GM000435, YT_bin_37_GM001182, YT_bin_37_GM001184, YT_bin_37_GM001185, YT_bin_37_GM001171, YT_bin_37_GM000266, YT_bin_37_GM000697, YT_bin_37_GM000343, YT_bin_37_GM000490, YT_bin_37_GM001160, YT_bin_37_GM000735, YT_bin_37_GM000736, YT_bin_37_GM000737, YT_bin_37_GM001081, YT_bin_37_GM000834, YT_bin_37_GM000835, YT_bin_37_GM000836, YT_bin_37_GM001346, YT_bin_37_GM000202, YT_bin_37_GM001325, YT_bin_37_GM000022, YT_bin_37_GM000560, YT_bin_37_GM000873, YT_bin_37_GM000874, YT_bin_37_GM001461, YT_bin_37_GM001188, YT_bin_37_GM001190, YT_bin_37_GM001345, YT_bin_37_GM000163, YT_bin_37_GM001324, YT_bin_37_GM000230, YT_bin_37_GM000403, YT_bin_37_GM001077, YT_bin_37_GM000757, YT_bin_37_GM000758, YT_bin_37_GM000954, YT_bin_37_GM000955, YT_bin_37_GM000336, YT_bin_37_GM000349, YT_bin_37_GM001056, YT_bin_37_GM000371, YT_bin_37_GM001132, YT_bin_37_GM001133, YT_bin_37_GM001134, YT_bin_37_GM001136, YT_bin_37_GM000743, YT_bin_37_GM000744, YT_bin_37_GM000681, YT_bin_37_GM000760, YT_bin_37_GM000254, YT_bin_37_GM000576, YT_bin_37_GM001370, YT_bin_37_GM000376, YT_bin_37_GM000377, YT_bin_37_GM001481, YT_bin_37_GM000592, YT_bin_37_GM000151, YT_bin_37_GM000976, YT_bin_37_GM000625, YT_bin_37_GM000977, YT_bin_37_GM000837, YT_bin_37_GM000135, YT_bin_37_GM000136, YT_bin_37_GM000978